Escherichia coli W3110 (ModelSEED/ProjectNotebooks): Histidine metabolism
Organism: Escherichia coli str. K-12 substr. W3110
10 reactions and 8 genes.
The model file names no subsystems; reactions are grouped by the subsystem or pathway that their identifiers have in BiGG, VMH, KEGG or MetaCyc, so a group may be only a fragment of its pathway.

- 2-Oxoglutarate + L-histidinol-phosphate <=> imidazole acetol-phosphate + L-Glutamate in the cytosol. 5-Amino-2-oxopentanoate:2-oxoglutarate aminotransferase (EC 2.6.1.9), encoded by peg_1958.
- PRPP + ATP => PPi + Phosphoribosyl-ATP in the cytosol. 1-(5-Phospho-D-ribosyl)-ATP:pyrophosphate phosphoribosyl-transferase (EC 2.4.2.17), encoded by peg_1956.
- Phosphoribosyl-ATP + H2O => PPi + Phosphoribosyl-AMP in the cytosol. Phosphoribosyl-ATP pyrophosphohydrolase (EC 3.6.1.31), encoded by peg_1963.
- Phosphoribosyl-AMP + H2O <=> phosphoribosylformiminoaicar-phosphate in the cytosol. 1-(5-phospho-D-ribosyl)-AMP 1,6-hydrolase (EC 3.5.4.19), encoded by peg_1963.
- phosphoribosylformiminoaicar-phosphate <=> phosphoribulosylformimino-AICAR-phosphate in the cytosol. N-(5'-Phospho-D-ribosylformimino)-5-amino-1- (EC 5.3.1.16), encoded by peg_1961.
- phosphoribulosylformimino-AICAR-phosphate + L-Glutamine => H+ + D-erythro-imidazol-glycerol-phosphate + L-Glutamate + AICAR in the cytosol. Imidazole-glycerol-3-phosphate synthase (EC 2.4.2.-, 4.1.3.-, 4.3.2.10), encoded by peg_1960 and peg_1962.
- D-erythro-imidazol-glycerol-phosphate => H2O + imidazole acetol-phosphate in the cytosol. D-erythro-1-(Imidazol-4-yl)glycerol 3-phosphate hydro-lyase (EC 4.2.1.19), encoded by peg_1959.
- H2O + L-histidinol-phosphate => Phosphate + H+ + L-Histidinol in the cytosol. L-Histidinol-phosphate phosphohydrolase (EC 3.1.3.15), encoded by peg_1959.
- NAD + L-Histidinol <=> NADH + L-Histidinal + H+ in the cytosol. L-Histidinol:NAD+ oxidoreductase (EC 1.1.1.23), encoded by peg_1957.
- NAD + H2O + L-Histidinal <=> NADH + 2 H+ + L-Histidine in the cytosol. L-Histidinal:NAD+ oxidoreductase (EC 1.1.1.23), encoded by peg_1957.